One subsystem of Model Exported from COBRA Toolbox (hongzhonglu/yeast_GEM_multi_omics_analysis), a genome-scale metabolic model of Saccharomyces cerevisiae S288C: 9 reactions and 5 genes.

- H+ + indol-3-ylacetaldehyde + NADH -> NAD + tryptophol in the cytoplasm. aldehyde dehydrogenase (tryptophol, NAD), encoded by ADH5 or SFA1 or ADH1.
- formaldehyde + glutathione + NAD -> H+ + NADH + S-formylglutathione in the cytoplasm. formaldehyde dehydrogenase, encoded by SFA1.
- 3-(4-hydroxyphenyl)pyruvate + L-glutamate <-> 2-oxoglutarate + L-tyrosine in the cytoplasm. tyrosine transaminase, encoded by ARO8.
- 3-(4-hydroxyphenyl)pyruvate + L-glutamate -> 2-oxoglutarate + L-tyrosine in the cytoplasm. tyrosine transaminase, encoded by AAT2.
- H2O + O(4)-phospho-L-tyrosine -> L-tyrosine + phosphate in the cytoplasm. acid phosphatase / phosphotransferase, no gene assigned.
- 3-(4-hydroxyphenyl)pyruvate + oxygen -> CO2 + homogentisate in the cytoplasm. 4-Hydroxyphenylpyruvate:oxygen oxidoreductase (hydroxylating,decarboxylating), no gene assigned.
- oxygen + homogentisate -> H+ + 4-maleylacetoacetate in the cytoplasm. Homogentisate:oxygen 1,2-oxidoreductase (decyclizing), no gene assigned.
- 4-maleylacetoacetate -> 4-fumarylacetoacetate in the cytoplasm. 4-Maleylacetoacetate cis-trans-isomerase, no gene assigned.
- H2O + 4-fumarylacetoacetate -> fumarate + H+ + acetoacetate in the cytoplasm. 4-fumarylacetoacetate fumarylhydrolase, no gene assigned.

Subsystem: Tyrosine metabolism